EMBL GEMs Campylobacter upsaliensis DSM 5365: Riboflavin metabolism
Organism: Campylobacter upsaliensis DSM 5365
3 reactions and 3 genes.
The model file names no subsystems; reactions are grouped by the subsystem or pathway that their identifiers have in BiGG, VMH, KEGG or MetaCyc, so a group may be only a fragment of its pathway.

1. ACP1 FMN (ACP1_FMN), EC 3.1.3.2
   FMN + H2O -> Phosphate + Riboflavin  (cytosol)
   Genes: WP_027304124.1

2. GTP cyclohydrolase II (GTPCII)
   GTP + 3 H2O -> Formate + 2 H+ + Diphosphate + 2 5 Diamino 6 hydroxy 4 5 phosphoribosylamino pyrimidine  (cytosol)
   Genes: WP_004276166.1

3. Diaminohydroxyphosphoribosylaminopyrimidine deaminase (DHPPDA)
   H+ + H2O + 2 5 Diamino 6 hydroxy 4 5 phosphoribosylamino pyrimidine -> 5-Amino-6-(5'-phosphoribosylamino)uracil + Ammonium  (cytosol)
   Genes: WP_027304523.1